OXIDATIVE PHOSPHORYLATION in an organism or community that the file does not name
Subsystem of AUG15_reduced_model_CF_ZeLa_P8_Bio145 (LewisLabUCSD/iCHO3K), a genome-scale metabolic model of an organism or community that the file does not name. It holds 4 reactions and 43 genes.

1. cytochrome c oxidase, mitochondrial Complex IV
   7.92 proton [mitochondrion] + o2 [mitochondrion] + 4 ferrocytochrome c [mitochondrion] -> 1.96 h2o [mitochondrion] + 4 ferricytochrome c [mitochondrion] + 4 proton [mitochondrial intermembrane space] + 0.02 superoxide anion [mitochondrion]
   Genes: COX1 and COX2 and COX3 and LOC100770670 and LOC100757022 and LOC100765757 and LOC100768321 and LOC100764001 and LOC100757101 and (LOC100766809 or LOC100768457) and LOC113837268 and LOC103161269 and (LOC100756540 or LOC100767351) and (LOC100764866 or LOC100772782) and LOC103158861 and (LOC100756118 or LOC100759281) and LOC100755207 and LOC100767292 and LOC100764018 and LOC100762701 and LOC100761465 and LOC100759549 and LOC100766959 and LOC100761903 and LOC100756398 and LOC100763079 and LOC100772471 and LOC100751499 and LOC100758725 and LOC100758878 and LOC100768660 and LOC100769017

2. Complex II reaction for respiratory chain
   ubiquinone-10 + flavin adenine dinucleotide reduced -> ubiquinol-10 + flavin adenine dinucleotide oxidized  (mitochondrion)
   Genes: Etfdh or (Etfb and Etfa)

3. inorganic diphosphatase, EC 3.6.1.1
   diphosphate + h2o -> proton + 2 phosphate  (cytosol)
   Genes: Ppa1 or Lhpp or Prune1

4. inorganic diphosphatase, EC 3.6.1.1
   h2o + diphosphate -> proton + 2 phosphate  (mitochondrion)
   Genes: LOC100756805